Lysine degradation in Acinetobacter baumannii strain 470.1737
Subsystem of iCN718 strain model 470.1737, a genome-scale metabolic model of Acinetobacter baumannii strain 470.1737. It holds 5 reactions and 4 genes.

- 2 Oxoadipate + Lipoamide C8H15NOS2 => S-Glutaryldihydrolipoamide + CO2 in the cytosol. OGDE1, encoded by ABAYE0780.
- S-Glutaryldihydrolipoamide + CoA <=> Dihydrolipoamide C8H17NOS2 + Glutaryl-CoA mitochondria in the cytosol. Glutaryl CoAdihydrolipoamide S succinyltransferase (EC 2.3.1.61), encoded by ABAYE0781.
- Glutaryl-CoA mitochondria <=> Crotonoyl-CoA + CO2 in the cytosol. GCDH, encoded by ABAYE3097.
- L-Lysine + NADPH + O2 <=> NADP+ + Nhlys in the cytosol. ABSD, encoded by ABAYE1094.
- H2O + (S)-Methylmalonate semialdehyde + NAD+ <=> 2 H+ + Methylmalonate + NADH in the cytosol. ALDH_1, no gene assigned.